Path2Models BMID000000142835: Tyrosine metabolism
Organism: Helicobacter pylori (strain 52)
3 reactions and 1 gene.
The model assigns no subsystems; reactions are grouped by the KEGG pathway of their KEGG reaction, so a group may be only a fragment of its pathway. Arrows are two-way because the pipeline did not curate directions.

1. L-tyrosine:2-oxoglutarate aminotransferase, EC 2.6.1.1, 2.6.1.5, 2.6.1.57, 2.6.1.9
   2-oxoglutarate + L-tyrosine zwitterion <-> 3-(4-hydroxyphenyl)pyruvate + L-glutamate  (intracellular)
   Genes: HPKB_0674
   KEGG R00734

2. L-Tyrosine:oxygen oxidoreductase (deaminating), EC 1.4.3.2
   H(+) + H2O + dioxygen + L-tyrosine zwitterion <-> H(+) + NH4(+) + 3-(4-hydroxyphenyl)pyruvate + hydrogen peroxide  (intracellular)
   Genes: HPKB_0674
   KEGG R00729

3. L-tyrosine:pyruvate aminotransferase, EC 2.6.1.58
   pyruvate + L-tyrosine zwitterion <-> 3-(4-hydroxyphenyl)pyruvate + L-alanine zwitterion  (intracellular)
   Genes: HPKB_0674
   KEGG R09254